One subsystem of AGORA2 Streptococcus pneumoniae GA47502, a genome-scale metabolic model of Streptococcus pneumoniae GA47502, version 2.01: 8 reactions and 7 genes.

- L-Aspartate 4-semialdehyde + Pyruvate <=> 4-hydroxy-tetrahydrodipicolinate + H2O + H+ in the cytosol. 4-hydroxy-tetrahydrodipicolinate synthase, encoded by 760839.3.1020.peg.
- 4-hydroxy-tetrahydrodipicolinate + H+ + NADH <=> H2O + NAD+ + 2,3,4,5-Tetrahydrodipicolinate in the cytosol. 4-hydroxy-tetrahydrodipicolinate reductase, encoded by 760839.3.1638.peg.
- L-glutamate + H2O + H+ + 2,3,4,5-Tetrahydrodipicolinate => LL-2,6-Diaminoheptanedioate + 2-Oxoglutarate in the cytosol. L,L-diaminopimelate aminotransferase (irreversible), encoded by 760839.3.2185.peg.
- 2-Oxoglutarate + N6-Acetyl-LL-2,6-diaminoheptanedioate <=> N Acetyl L 2 amino 6 oxopimelate + L-glutamate in the cytosol. Acetyl-L,L-diaminopimelate aminotransferase (EC 2.6.1.-), encoded by 760839.3.2184.peg.
- H2O + H+ + 2,3,4,5-Tetrahydrodipicolinate => L-2-Amino-6-oxopimelate in the cytosol. 2,3,4,5-Tetrahydrodipicolinate conversion to L-2-Amino-6-oxopimelate (spontaneous), no gene assigned.
- H2O + N6-Acetyl-LL-2,6-diaminoheptanedioate => LL-2,6-Diaminoheptanedioate + Acetate in the cytosol. N-acetyl-L,L-diaminopimelate deacetylase irreversible, encoded by SPAR98_RS14350.
- meso-2,6-Diaminoheptanedioate + H+ => CO2 + L-lysine in the cytosol. diaminopimelate decarboxylase (EC 4.1.1.20), encoded by SPAR98_RS13710.
- H+ + L-lysine => 1,5-Diaminopentane + CO2 in the cytosol. lysine decarboxylase (EC 4.1.1.18), encoded by SPAR98_RS08090.

Genes: 760839.3.2185.peg, 760839.3.1638.peg, 760839.3.1020.peg, 760839.3.2184.peg, SPAR98_RS14350, SPAR98_RS13710, SPAR98_RS08090

Subsystem: Lysine metabolism